One subsystem of Model Exported from COBRA Toolbox (duartetorreserick/Genome-scale_metabolic_reconstruction), a genome-scale metabolic model of an organism or community that the file does not name: 5 reactions and 13 genes.
The model file names no subsystems; reactions are grouped by the subsystem or pathway that their identifiers have in BiGG, VMH, KEGG or MetaCyc, so a group may be only a fragment of its pathway.

1. UDP diphosphohydrolase, EC 3.6.1.6
   H2O + UDP -> H+ + phosphate + UMP  (cytosol)

2. CDP diphosphohydrolase, EC 3.6.1.6
   H2O + CDP -> H+ + phosphate + CMP  (cytosol)
   Genes: G_PHVUL.002G120700 or G_PHVUL.002G084900 or G_PHVUL.006G017211 or G_PHVUL.001G096900 or G_PHVUL.001G100100 or G_PHVUL.001G099900 or G_PHVUL.004G077550 or G_PHVUL.003G279000 or G_PHVUL.003G202500

3. GTP:uridine 5'-phosphotransferase, EC 2.7.1.48
   GTP + uridine -> H+ + UMP + GDP  (cytosol)

4. UTP:ammonia ligase(ADP-forming)
   ATP + ammonium + UTP -> 2 H+ + ADP + phosphate + CTP  (cytosol)
   Genes: G_PHVUL.003G274700 or G_PHVUL.005G044500 or G_PHVUL.011G180900 or G_PHVUL.007G216100

5. UTP diphosphohydrolase, EC 3.6.1.15
   H2O + UTP -> H+ + phosphate + UDP  (cytosol)

Genes: G_PHVUL.002G120700, G_PHVUL.002G084900, G_PHVUL.006G017211, G_PHVUL.001G096900, G_PHVUL.001G100100, G_PHVUL.001G099900, G_PHVUL.004G077550, G_PHVUL.003G279000, G_PHVUL.003G202500, G_PHVUL.003G274700, G_PHVUL.005G044500, G_PHVUL.011G180900, G_PHVUL.007G216100

Subsystem: Pyrimidine metabolism